Central Metabolism in an organism or community that the file does not name
Subsystem of SRR9206247.asm1 (Gibbons-Lab/2021_microbiome_course_data), a genome-scale metabolic model of an organism or community that the file does not name. It holds 7 reactions and 8 genes.
The model file names no subsystems; reactions are grouped by the subsystem or pathway that their identifiers have in BiGG, VMH, KEGG or MetaCyc, so a group may be only a fragment of its pathway.

1. 1,3-propanediol dehydrogenase, EC 1.1.1.202
   3-Hydroxypropanal + H+ + NADH ⇌ 1,3-Propanediol + NAD+  (cytosol)
   Genes: k141_117_206
   Rhea 23188, 23189; KEGG R03119; MetaNetX MNXR94691

2. Isobutyryl-CoA mutase, EC 5.4.99.13
   Butanoyl-CoA ⇌ Isobutyryl-CoA  (cytosol)
   Genes: k141_174_36
   Rhea 13141, 13142; KEGG R01181; MetaNetX MNXR100777

3. Inositol 2-dehydrogenase, EC 1.1.1.18
   Myo-Inositol + NAD+ → 2-Inosose + H+ + NADH  (cytosol)
   Genes: k141_162_43
   Rhea 16949, 16950; KEGG R01183; MetaNetX MNXR100842

4. 3-oxoacid CoA-transferase (Succinyl-CoA: acetoacetate), EC 2.8.3.5
   Acetoacetate + Succinyl-CoA ⇌ Acetoacetyl-CoA + Succinate  (cytosol)
   Genes: k141_48_25
   Rhea 25480, 25481; KEGG R00410; MetaNetX MNXR102148

5. Fumarate reductase / succinate dehydrogenase (irreversible) (periplasmic, membrane potential dissipating)
   2 H+ [periplasm] + Menaquinone 8 [cytosol] + Succinate [cytosol] → Fumarate [cytosol] + 2 H+ [cytosol] + Menaquinol 8 [cytosol]
   Genes: k141_162_127 and k141_162_128 and k141_162_129
   MetaNetX MNXR99638

6. Pyruvate,phosphate dikinase., EC 2.7.9.1
   ATP + Phosphate + Pyruvate → AMP + H+ + Phosphoenolpyruvate + Diphosphate  (cytosol)
   Genes: k141_49_16
   Rhea 10756, 10757; KEGG R00206; MetaNetX MNXR103107

7. Vinylacetyl-CoA Delta-isomerase, EC 5.3.3.3
   Vinylacetyl-CoA ⇌ Crotonoyl-CoA  (cytosol)
   Rhea 10572, 10573; KEGG R03031; MetaNetX MNXR105181

Genes: k141_117_206, k141_162_127, k141_162_128, k141_162_129, k141_174_36, k141_162_43, k141_48_25, k141_49_16